CDP-6-deoxy-D-gulose biosynthesis in an organism or community that the file does not name
Subsystem of MAGs_co_7478 (ParkinsonLab/ChickenGIT_modeling), a genome-scale metabolic model of an organism or community that the file does not name. It holds 5 reactions and 1 gene.

- Glucose-1-phosphate <=> D-glucose-6-phosphate in the cytosol. alpha-D-Glucose 1-phosphate 1,6-phosphomutase (EC 5.4.2.2, 2.7.5.1), encoded by MAGs_co_7478_fna15_1874_3337.
- Ribose 1-phosphate <=> ribose-5-phosphate in the cytosol. D-Ribose 1,5-phosphomutase (EC 5.4.2.2, 2.7.5.1), encoded by MAGs_co_7478_fna15_1874_3337.
- alpha-D-Hexose 1-phosphate <=> alpha-D-Hexose 6-phosphate in the cytosol. alpha-D-Hexose 1-phosphate 1,6-phosphomutase (EC 5.4.2.2, 2.7.5.1), encoded by MAGs_co_7478_fna15_1874_3337.
- Glucose-1-phosphate <=> beta-D-Glucose 6-phosphate in the cytosol. alpha-D-glucose 1,6-phosphomutase (EC 5.4.2.2, 2.7.5.1), encoded by MAGs_co_7478_fna15_1874_3337.
- Ribose 1-phosphate <=> alpha-D-Ribose 5-phosphate in the cytosol. D-Ribose 1,5-phosphomutase (EC 5.4.2.2, 2.7.5.1), encoded by MAGs_co_7478_fna15_1874_3337.